One subsystem of 2104.464 (emmamglass/PATHGENN), a genome-scale metabolic model of Mycoplasmoides pneumoniae: 10 reactions and 1 gene.
The model file names no subsystems; reactions are grouped by the subsystem or pathway that their identifiers have in BiGG, VMH, KEGG or MetaCyc, so a group may be only a fragment of its pathway.
Gene identifiers with a prefix, such as dex:HWD60_13890, appear to be sequence matches in KEGG and can belong to other species.

1. Enoyl-Coa Hydratase (C8:0), EC 4.2.1.17, 4.2.1.74
   (S)-Hydroxyoctanoyl-CoA <=> (2E)-Octenoyl-CoA + H2O  (cytosol)
   Genes: dex:HWD60_13890

2. Enoyl-Coa Hydratase (C6:0), EC 4.2.1.-, 4.2.1.17, 4.2.1.74
   (S)-Hydroxyhexanoyl-CoA <=> (2E)-Hexenoyl-CoA + H2O  (cytosol)
   Genes: dex:HWD60_13890

3. Enoyl-Coa Hydratase (C14:0), EC 4.2.1.17, 4.2.1.74
   (S)-3-Hydroxytetradecanoyl-CoA <=> (2E)-Tetradecenoyl-CoA + H2O  (cytosol)
   Genes: dex:HWD60_13890

4. Enoyl-Coa Hydratase (C12:0), EC 4.2.1.17, 4.2.1.74
   (S)-3-Hydroxydodecanoyl-CoA <=> (2E)-Dodecenoyl-CoA + H2O  (cytosol)
   Genes: dex:HWD60_13890

5. Enoyl-Coa Hydratase (C10:0), EC 4.2.1.17, 4.2.1.74
   (S)-Hydroxydecanoyl-CoA <=> (2E)-Decenoyl-CoA + H2O  (cytosol)
   Genes: dex:HWD60_13890

6. (3S)-3-Hydroxyacyl-CoA hydro-lyase, EC 4.2.1.-, 4.2.1.134, 4.2.1.17
   (S)-3-Hydroxyacyl-CoA <=> trans-2-Enoyl-CoA + H2O  (cytosol)
   Genes: dex:HWD60_13890

7. Enoyl-Coa Hydratase (C16:0), EC 4.2.1.17, 4.2.1.74
   (S)-3-Hydroxyhexadecanoyl-CoA <=> (2E)-Hexadecenoyl-CoA + H2O  (cytosol)
   Genes: dex:HWD60_13890

8. Hexadecanoyl-Coa:Nadp+ Trans-2-Oxidoreductase, EC 1.3.1.38, 1.3.1.8
   NADP + Palmitoyl-CoA => (2E)-Hexadecenoyl-CoA + NADPH + H+  (cytosol)

9. (S)-3-Hydroxyhexadecanoyl-CoA:NAD+ oxidoreductase, EC 1.1.1.211, 1.1.1.35
   (S)-3-Hydroxyhexadecanoyl-CoA + NAD => NADH + H+ + 3-Oxopalmitoyl-CoA  (cytosol)

10. 3-ketoacyl-CoA thiolase, EC 2.3.1.155, 2.3.1.16
   3-Oxopalmitoyl-CoA + CoA => Acetyl-CoA + Myristoyl-CoA  (cytosol)

Subsystem: Fatty acid elongation